modelKMX_Amylase (edkerk/pcSecYeastSpecies): Transport (part 62 of 102)
Organism: an organism or community that the file does not name
21476 reactions and 269 genes.
The model file names no subsystems; reactions are grouped by the subsystem or pathway that their identifiers have in BiGG, VMH, KEGG or MetaCyc, so a group may be only a fragment of its pathway.

- KLMA_50433_folding [cell envelope] => r 1430 9 fwd complex [cytoplasm]. r_1430_9_fwd_complex_formation, no gene assigned.
- KLMA_50433_folding [cell envelope] => r 1430 9 rvs complex [cytoplasm]. r_1430_9_rvs_complex_formation, no gene assigned.
- KLMA_50433_folding [cell envelope] => r 1431 9 fwd complex [cytoplasm]. r_1431_9_fwd_complex_formation, no gene assigned.
- KLMA_50433_folding [cell envelope] => r 1431 9 rvs complex [cytoplasm]. r_1431_9_rvs_complex_formation, no gene assigned.
- KLMA_50433_folding [cell envelope] => r 1432 7 fwd complex [cytoplasm]. r_1432_7_fwd_complex_formation, no gene assigned.
- KLMA_50433_folding [cell envelope] => r 1432 7 rvs complex [cytoplasm]. r_1432_7_rvs_complex_formation, no gene assigned.
- KLMA_50433_folding [cell envelope] => r 1433 8 fwd complex [cytoplasm]. r_1433_8_fwd_complex_formation, no gene assigned.
- KLMA_50433_folding [cell envelope] => r 1433 8 rvs complex [cytoplasm]. r_1433_8_rvs_complex_formation, no gene assigned.
- KLMA_50433_folding [cell envelope] => r 1437 8 fwd complex [cytoplasm]. r_1437_8_fwd_complex_formation, no gene assigned.
- KLMA_50433_folding [cell envelope] => r 1437 8 rvs complex [cytoplasm]. r_1437_8_rvs_complex_formation, no gene assigned.
- KLMA_50433_folding [cell envelope] => r 1442 9 fwd complex [cytoplasm]. r_1442_9_fwd_complex_formation, no gene assigned.
- KLMA_50433_folding [cell envelope] => r 1442 9 rvs complex [cytoplasm]. r_1442_9_rvs_complex_formation, no gene assigned.
- KLMA_50433_folding [cell envelope] => r 1444 7 fwd complex [cytoplasm]. r_1444_7_fwd_complex_formation, no gene assigned.
- KLMA_50433_folding [cell envelope] => r 1444 7 rvs complex [cytoplasm]. r_1444_7_rvs_complex_formation, no gene assigned.
- KLMA_50433_folding [cell envelope] => r 1445 7 fwd complex [cytoplasm]. r_1445_7_fwd_complex_formation, no gene assigned.
- KLMA_50433_folding [cell envelope] => r 1445 7 rvs complex [cytoplasm]. r_1445_7_rvs_complex_formation, no gene assigned.
- KLMA_50433_folding [cell envelope] => r 1448 7 fwd complex [cytoplasm]. r_1448_7_fwd_complex_formation, no gene assigned.
- KLMA_50433_folding [cell envelope] => r 1448 7 rvs complex [cytoplasm]. r_1448_7_rvs_complex_formation, no gene assigned.
- H2O [cytoplasm] + KLMA 50434 translocate 3 [cytoplasm] => KLMA_50434 [endoplasmic reticulum] + KLMA_50434_sp [endoplasmic reticulum]. KLMA_50434 Signal peptidase, no gene assigned.
- KLMA_50434_sp [endoplasmic reticulum] => KLMA 50434 sp [cytoplasm]. KLMA_50434_export sp to cytosol, no gene assigned.
- 8 Ubiquitin for Transfer [cytoplasm] + KLMA_50434_misf_G5 [endoplasmic reticulum] => 8 Ubiquitin [cytoplasm] + KLMA 50434 misf G6 [cytoplasm]. KLMA_50434_Survaliancecplx formation of misfoled protein_Yos9p_Hrd1p_Hrd3p, no gene assigned.
- H2O [cytoplasm] + GTP [cytoplasm] + KLMA 50434 mature[Golgi] [Golgi] => H+ [cytoplasm] + phosphate [cytoplasm] + GDP [cytoplasm] + KLMA_50434_folding [cell envelope]. KLMA 50434 mature LDSV Arf1p Sec3p Sec5p Sec6p Sec8p Sec10p Sec15p Exo70p Exo84p Sec4p Chc1p Clc1p, no gene assigned.
- KLMA_50434_folding [cell envelope] => r 0146 complex [cytoplasm]. r_0146_complex_formation, no gene assigned.
- H2O [cytoplasm] + KLMA 50447 translocate 3 [cytoplasm] => KLMA_50447 [endoplasmic reticulum] + KLMA_50447_sp [endoplasmic reticulum]. KLMA_50447 Signal peptidase, no gene assigned.
- KLMA_50447_sp [endoplasmic reticulum] => KLMA 50447 sp [cytoplasm]. KLMA_50447_export sp to cytosol, no gene assigned.
- 8 Ubiquitin for Transfer [cytoplasm] + KLMA_50447_misf_G5 [endoplasmic reticulum] => 8 Ubiquitin [cytoplasm] + KLMA 50447 misf G6 [cytoplasm]. KLMA_50447_ERADM_sec_Sbh1p_Sss1p_Ssh1p_Cdc48p_Ubx2p_Ufd1p_Npl4p_complex, no gene assigned.
- 2 H2O [cytoplasm] + 2 GTP [cytoplasm] + KLMA 50447 mature[Golgi] [Golgi] => 2 H+ [cytoplasm] + 2 phosphate [cytoplasm] + 2 GDP [cytoplasm] + KLMA 50447 mature COPI G1 [cytoplasm]. KLMA 50447 mature GLER COPI formation Arf1p Gea1p Gea2p Rer1p Erd2p Cop1p Sec26p Sec27p Sec21p Ret2p Sec28p Ret3p, no gene assigned.
- KLMA 50447 mature COPI G1 [cytoplasm] => KLMA_50447_mature [endoplasmic reticulum]. KLMA 50447 mature GLER COPI uncoating and fission Rer1p Ret2p Cop1p Sec27p Sec21p Bet1p, no gene assigned.
- KLMA_50447_mature [endoplasmic reticulum] => KLMA_50447_folding [endoplasmic reticulum membrane]. KLMA_50447_mature_GLER3_final demand, no gene assigned.
- KLMA_50447_folding [endoplasmic reticulum membrane] => r 1625 2 fwd complex [cytoplasm]. r_1625_2_fwd_complex_formation, no gene assigned.
- KLMA_50447_folding [endoplasmic reticulum membrane] => r 1625 2 rvs complex [cytoplasm]. r_1625_2_rvs_complex_formation, no gene assigned.
- KLMA 50469 peptide [cytoplasm] => KLMA 50469 peptide [mitochondrion]. Importing KLMA_50469 into m, no gene assigned.
- KLMA 50469 subunit [mitochondrion] => KLMA 50469 subunit [cytoplasm]. export KLMA_50469 subunit from m, no gene assigned.
- H2O [cytoplasm] + KLMA 50482 translocate 3 [cytoplasm] => KLMA_50482 [endoplasmic reticulum] + KLMA_50482_sp [endoplasmic reticulum]. KLMA_50482 Signal peptidase, no gene assigned.
- KLMA_50482_sp [endoplasmic reticulum] => KLMA 50482 sp [cytoplasm]. KLMA_50482_export sp to cytosol, no gene assigned.
- 8 Ubiquitin for Transfer [cytoplasm] + KLMA_50482_misf_G5 [endoplasmic reticulum] => 8 Ubiquitin [cytoplasm] + KLMA 50482 misf G6 [cytoplasm]. KLMA_50482_Survaliancecplx formation of misfoled protein_Yos9p_Hrd1p_Hrd3p, no gene assigned.
- H2O [cytoplasm] + GTP [cytoplasm] + KLMA 50482 mature[Golgi] [Golgi] => H+ [cytoplasm] + phosphate [cytoplasm] + GDP [cytoplasm] + KLMA_50482_folding [cell envelope]. KLMA 50482 mature LDSV Arf1p Sec3p Sec5p Sec6p Sec8p Sec10p Sec15p Exo70p Exo84p Sec4p Chc1p Clc1p, no gene assigned.
- KLMA_50482_folding [cell envelope] => r 1591 1 fwd complex [cytoplasm]. r_1591_1_fwd_complex_formation, no gene assigned.
- KLMA_50482_folding [cell envelope] => r 1591 1 rvs complex [cytoplasm]. r_1591_1_rvs_complex_formation, no gene assigned.
- KLMA_50482_folding [cell envelope] => r 1594 fwd complex [cytoplasm]. r_1594_fwd_complex_formation, no gene assigned.
- KLMA_50482_folding [cell envelope] => r 1594 rvs complex [cytoplasm]. r_1594_rvs_complex_formation, no gene assigned.
- KLMA_50482_folding [cell envelope] => r 1674 fwd complex [cytoplasm]. r_1674_fwd_complex_formation, no gene assigned.
- KLMA_50482_folding [cell envelope] => r 1674 rvs complex [cytoplasm]. r_1674_rvs_complex_formation, no gene assigned.
- KLMA_50482_folding [cell envelope] => r 1683 fwd complex [cytoplasm]. r_1683_fwd_complex_formation, no gene assigned.
- KLMA_50482_folding [cell envelope] => r 1683 rvs complex [cytoplasm]. r_1683_rvs_complex_formation, no gene assigned.
- KLMA_50482_folding [cell envelope] => r 1686 fwd complex [cytoplasm]. r_1686_fwd_complex_formation, no gene assigned.
- KLMA_50482_folding [cell envelope] => r 1686 rvs complex [cytoplasm]. r_1686_rvs_complex_formation, no gene assigned.
- KLMA_50482_folding [cell envelope] => r 1691 fwd complex [cytoplasm]. r_1691_fwd_complex_formation, no gene assigned.
- KLMA_50482_folding [cell envelope] => r 1691 rvs complex [cytoplasm]. r_1691_rvs_complex_formation, no gene assigned.
- KLMA_50482_folding [cell envelope] => r 1693 fwd complex [cytoplasm]. r_1693_fwd_complex_formation, no gene assigned.
- KLMA_50482_folding [cell envelope] => r 1693 rvs complex [cytoplasm]. r_1693_rvs_complex_formation, no gene assigned.
- KLMA_50482_folding [cell envelope] => r 1707 fwd complex [cytoplasm]. r_1707_fwd_complex_formation, no gene assigned.
- KLMA_50482_folding [cell envelope] => r 1707 rvs complex [cytoplasm]. r_1707_rvs_complex_formation, no gene assigned.
- KLMA_50482_folding [cell envelope] => r 1714 fwd complex [cytoplasm]. r_1714_fwd_complex_formation, no gene assigned.
- KLMA_50482_folding [cell envelope] => r 1714 rvs complex [cytoplasm]. r_1714_rvs_complex_formation, no gene assigned.
- KLMA_50482_folding [cell envelope] => r 1717 fwd complex [cytoplasm]. r_1717_fwd_complex_formation, no gene assigned.
- KLMA_50482_folding [cell envelope] => r 1717 rvs complex [cytoplasm]. r_1717_rvs_complex_formation, no gene assigned.
- KLMA 50493 peptide [cytoplasm] => KLMA 50493 peptide [mitochondrion]. Importing KLMA_50493 into m, no gene assigned.
- KLMA 50493 subunit [mitochondrion] => KLMA 50493 subunit [cytoplasm]. export KLMA_50493 subunit from m, no gene assigned.
- H2O [cytoplasm] + KLMA 50506 translocate 3 [cytoplasm] => KLMA_50506 [endoplasmic reticulum] + KLMA_50506_sp [endoplasmic reticulum]. KLMA_50506 Signal peptidase, no gene assigned.
- dolichyl D-mannosyl phosphate [endoplasmic reticulum] + KLMA_50506 [endoplasmic reticulum] => dolichyl phosphate[endoplasmic reticulum] + KLMA_50506_OG_M1 [endoplasmic reticulum]. KLMA_50506_OG_EROG_Pmt2p_Pmt5p_Pmt1p_Pmt6p_Pmt4p_Pmt3p_complex ER O-glycosylation, no gene assigned.
- 5 Glucose(3)Mannose(9)GlucoseNAc(2)-PP-dolichol [endoplasmic reticulum] + KLMA_50506_OG_M1 [endoplasmic reticulum] => 5 dolichyl phosphate[endoplasmic reticulum] + KLMA_50506_OG_M1_G3M9 [endoplasmic reticulum]. KLMA_50506_OG_M1_ERNG_NG_OSTC_complex ER N-glycosylation, no gene assigned.
- KLMA_50506_sp [endoplasmic reticulum] => KLMA 50506 sp [cytoplasm]. KLMA_50506_export sp to cytosol, no gene assigned.
- 8 Ubiquitin for Transfer [cytoplasm] + KLMA_50506_OG_M1_M9_misf_G5 [endoplasmic reticulum] => 8 Ubiquitin [cytoplasm] + KLMA 50506 OG M1 M9 misf G6 [cytoplasm]. KLMA_50506_OG_M1_M9_Survaliancecplx formation of misfoled protein_Yos9p_Hrd1p_Hrd3p, no gene assigned.
- KLMA 50506 OG M1 M9 misf G6 [cytoplasm] => 10 N-acetyl-alpha-D-glucosamine 1-phosphate [cytoplasm] + 36 D-mannose [endoplasmic reticulum] + KLMA 50506 misfolding [cytoplasm]. KLMA 50506 OG M1 M9 ERAD sec Dsk2p Rad23p Png1p Uba1p complex, no gene assigned.
- H2O [cytoplasm] + GTP [cytoplasm] + KLMA 50506 OG M1 M8 GNG G4 GOG G2 mature[Golgi] [Golgi] => H+ [cytoplasm] + phosphate [cytoplasm] + GDP [cytoplasm] + KLMA_50506_folding [cell envelope]. KLMA 50506 OG M1 M8 GNG G4 GOG G2 mature LDSV Arf1p Sec3p Sec5p Sec6p Sec8p Sec10p Sec15p Exo70p Exo84p Sec4p Chc1p Clc1p, no gene assigned.
- KLMA_50506_folding [cell envelope] => r 1498 fwd complex [cytoplasm]. r_1498_fwd_complex_formation, no gene assigned.
- KLMA_50506_folding [cell envelope] => r 1498 rvs complex [cytoplasm]. r_1498_rvs_complex_formation, no gene assigned.
- 21 ATP [cytoplasm] + 21 H2O [cytoplasm] + KLMA 50507 translocate 3 [cytoplasm] => 21 H+ [cytoplasm] + 21 ADP [cytoplasm] + 21 phosphate [cytoplasm] + KLMA_50507 [endoplasmic reticulum]. KLMA_50507_Post_translation_PSTA_sec_BIP_NEFS_complex, no gene assigned.
- 8 Ubiquitin for Transfer [cytoplasm] + KLMA_50507_misf_G5 [endoplasmic reticulum] => 8 Ubiquitin [cytoplasm] + KLMA 50507 misf G6 [cytoplasm]. KLMA_50507_Survaliancecplx formation of misfoled protein_Yos9p_Hrd1p_Hrd3p, no gene assigned.
- H2O [cytoplasm] + GTP [cytoplasm] + KLMA 50507 mature[Golgi] [Golgi] => H+ [cytoplasm] + phosphate [cytoplasm] + GDP [cytoplasm] + KLMA_50507_folding [cell envelope]. KLMA 50507 mature LDSV Arf1p Sec3p Sec5p Sec6p Sec8p Sec10p Sec15p Exo70p Exo84p Sec4p Chc1p Clc1p, no gene assigned.
- KLMA_50507_folding [cell envelope] => r 1318 24 complex [cytoplasm]. r_1318_24_complex_formation, no gene assigned.
- KLMA_50507_folding [cell envelope] => r 1319 24 fwd complex [cytoplasm]. r_1319_24_fwd_complex_formation, no gene assigned.
- KLMA_50507_folding [cell envelope] => r 1319 24 rvs complex [cytoplasm]. r_1319_24_rvs_complex_formation, no gene assigned.
- KLMA_50507_folding [cell envelope] => r 1322 14 complex [cytoplasm]. r_1322_14_complex_formation, no gene assigned.
- KLMA_50507_folding [cell envelope] => r 1327 24 complex [cytoplasm]. r_1327_24_complex_formation, no gene assigned.
- KLMA_50507_folding [cell envelope] => r 1330 24 complex [cytoplasm]. r_1330_24_complex_formation, no gene assigned.
- KLMA_50507_folding [cell envelope] => r 1332 19 complex [cytoplasm]. r_1332_19_complex_formation, no gene assigned.
- KLMA_50507_folding [cell envelope] => r 1340 15 complex [cytoplasm]. r_1340_15_complex_formation, no gene assigned.
- KLMA_50507_folding [cell envelope] => r 1342 24 complex [cytoplasm]. r_1342_24_complex_formation, no gene assigned.
- KLMA_50507_folding [cell envelope] => r 1345 18 complex [cytoplasm]. r_1345_18_complex_formation, no gene assigned.
- KLMA_50507_folding [cell envelope] => r 1354 25 complex [cytoplasm]. r_1354_25_complex_formation, no gene assigned.
- KLMA_50507_folding [cell envelope] => r 1356 23 complex [cytoplasm]. r_1356_23_complex_formation, no gene assigned.
- KLMA_50507_folding [cell envelope] => r 1357 26 complex [cytoplasm]. r_1357_26_complex_formation, no gene assigned.
- KLMA_50507_folding [cell envelope] => r 1359 14 complex [cytoplasm]. r_1359_14_complex_formation, no gene assigned.
- KLMA_50507_folding [cell envelope] => r 1361 25 complex [cytoplasm]. r_1361_25_complex_formation, no gene assigned.
- KLMA_50507_folding [cell envelope] => r 1362 17 complex [cytoplasm]. r_1362_17_complex_formation, no gene assigned.
- KLMA_50507_folding [cell envelope] => r 1363 26 complex [cytoplasm]. r_1363_26_complex_formation, no gene assigned.
- KLMA_50507_folding [cell envelope] => r 1364 24 complex [cytoplasm]. r_1364_24_complex_formation, no gene assigned.
- KLMA_50507_folding [cell envelope] => r 1365 28 complex [cytoplasm]. r_1365_28_complex_formation, no gene assigned.
- KLMA_50507_folding [cell envelope] => r 1367 26 complex [cytoplasm]. r_1367_26_complex_formation, no gene assigned.
- KLMA_50507_folding [cell envelope] => r 1368 24 complex [cytoplasm]. r_1368_24_complex_formation, no gene assigned.
- KLMA_50507_folding [cell envelope] => r 1369 25 complex [cytoplasm]. r_1369_25_complex_formation, no gene assigned.
- KLMA_50507_folding [cell envelope] => r 1370 15 complex [cytoplasm]. r_1370_15_complex_formation, no gene assigned.
- KLMA_50507_folding [cell envelope] => r 1371 25 complex [cytoplasm]. r_1371_25_complex_formation, no gene assigned.
- KLMA_50507_folding [cell envelope] => r 1373 25 complex [cytoplasm]. r_1373_25_complex_formation, no gene assigned.
- KLMA_50507_folding [cell envelope] => r 1374 24 complex [cytoplasm]. r_1374_24_complex_formation, no gene assigned.
- KLMA_50507_folding [cell envelope] => r 1375 25 complex [cytoplasm]. r_1375_25_complex_formation, no gene assigned.
- KLMA_50507_folding [cell envelope] => r 1376 24 complex [cytoplasm]. r_1376_24_complex_formation, no gene assigned.
- KLMA_50507_folding [cell envelope] => r 1377 26 complex [cytoplasm]. r_1377_26_complex_formation, no gene assigned.
- KLMA_50507_folding [cell envelope] => r 1378 26 complex [cytoplasm]. r_1378_26_complex_formation, no gene assigned.
- KLMA_50507_folding [cell envelope] => r 1379 25 complex [cytoplasm]. r_1379_25_complex_formation, no gene assigned.
- KLMA_50507_folding [cell envelope] => r 1401 24 complex [cytoplasm]. r_1401_24_complex_formation, no gene assigned.
- KLMA_50507_folding [cell envelope] => r 1402 24 complex [cytoplasm]. r_1402_24_complex_formation, no gene assigned.
- KLMA_50507_folding [cell envelope] => r 1403 24 complex [cytoplasm]. r_1403_24_complex_formation, no gene assigned.
- KLMA_50507_folding [cell envelope] => r 1559 24 complex [cytoplasm]. r_1559_24_complex_formation, no gene assigned.
- KLMA_50507_folding [cell envelope] => r 1560 24 complex [cytoplasm]. r_1560_24_complex_formation, no gene assigned.
- KLMA 50513 peptide [cytoplasm] => KLMA 50513 peptide [mitochondrion]. Importing KLMA_50513 into m, no gene assigned.
- KLMA 50513 subunit [mitochondrion] => KLMA 50513 subunit [cytoplasm]. export KLMA_50513 subunit from m, no gene assigned.
- 4 ATP [cytoplasm] + 4 H2O [cytoplasm] + KLMA 50550 translocate 3 [cytoplasm] => 4 H+ [cytoplasm] + 4 ADP [cytoplasm] + 4 phosphate [cytoplasm] + KLMA_50550 [endoplasmic reticulum]. KLMA_50550_Post_translation_PSTA_sec_BIP_NEFS_complex, no gene assigned.
- 8 Ubiquitin for Transfer [cytoplasm] + KLMA_50550_misf_G5 [endoplasmic reticulum] => 8 Ubiquitin [cytoplasm] + KLMA 50550 misf G6 [cytoplasm]. KLMA_50550_Survaliancecplx formation of misfoled protein_Yos9p_Hrd1p_Hrd3p, no gene assigned.
- H2O [cytoplasm] + GTP [cytoplasm] + KLMA 50550 mature[Golgi] [Golgi] => H+ [cytoplasm] + phosphate [cytoplasm] + GDP [cytoplasm] + KLMA_50550_folding [cell envelope]. KLMA 50550 mature LDSV Arf1p Sec3p Sec5p Sec6p Sec8p Sec10p Sec15p Exo70p Exo84p Sec4p Chc1p Clc1p, no gene assigned.
- KLMA_50550_folding [cell envelope] => r 1223 9 complex [cytoplasm]. r_1223_9_complex_formation, no gene assigned.
- KLMA_50550_folding [cell envelope] => r 1225 9 complex [cytoplasm]. r_1225_9_complex_formation, no gene assigned.
- KLMA_50550_folding [cell envelope] => r 1227 8 complex [cytoplasm]. r_1227_8_complex_formation, no gene assigned.
- KLMA_50550_folding [cell envelope] => r 1229 8 complex [cytoplasm]. r_1229_8_complex_formation, no gene assigned.
- KLMA_50550_folding [cell envelope] => r 1231 8 complex [cytoplasm]. r_1231_8_complex_formation, no gene assigned.
- KLMA_50550_folding [cell envelope] => r 1280 8 complex [cytoplasm]. r_1280_8_complex_formation, no gene assigned.
- KLMA_50550_folding [cell envelope] => r 1287 8 complex [cytoplasm]. r_1287_8_complex_formation, no gene assigned.
- KLMA_50550_folding [cell envelope] => r 1290 8 complex [cytoplasm]. r_1290_8_complex_formation, no gene assigned.
- KLMA_50550_folding [cell envelope] => r 1300 7 complex [cytoplasm]. r_1300_7_complex_formation, no gene assigned.
- KLMA_50550_folding [cell envelope] => r 1302 8 complex [cytoplasm]. r_1302_8_complex_formation, no gene assigned.
- H2O [cytoplasm] + KLMA 50573 translocate 3 [cytoplasm] => KLMA_50573 [endoplasmic reticulum] + KLMA_50573_sp [endoplasmic reticulum]. KLMA_50573 Signal peptidase, no gene assigned.
- 2 Glucose(3)Mannose(9)GlucoseNAc(2)-PP-dolichol [endoplasmic reticulum] + KLMA_50573 [endoplasmic reticulum] => 2 dolichyl phosphate[endoplasmic reticulum] + KLMA_50573_G3M9 [endoplasmic reticulum]. KLMA_50573_ERNG_NG_OSTC_complex ER N-glycosylation, no gene assigned.
- KLMA_50573_sp [endoplasmic reticulum] => KLMA 50573 sp [cytoplasm]. KLMA_50573_export sp to cytosol, no gene assigned.
- 8 Ubiquitin for Transfer [cytoplasm] + KLMA_50573_M9_misf_G5 [endoplasmic reticulum] => 8 Ubiquitin [cytoplasm] + KLMA 50573 M9 misf G6 [cytoplasm]. KLMA 50573 M9 ERADM sec Sbh1p Sss1p Ssh1p Cdc48p Ubx2p Ufd1p Npl4p complex, no gene assigned.
- KLMA 50573 M9 misf G6 [cytoplasm] => 4 N-acetyl-alpha-D-glucosamine 1-phosphate [cytoplasm] + 14 D-mannose [endoplasmic reticulum] + KLMA 50573 misfolding [cytoplasm]. KLMA 50573 M9 ERAD sec Dsk2p Rad23p Png1p Uba1p complex, no gene assigned.
- 2 H2O [cytoplasm] + 2 GTP [cytoplasm] + KLMA 50573 M8 GNG G4 mature[Golgi] [Golgi] => 2 H+ [cytoplasm] + 2 phosphate [cytoplasm] + 2 GDP [cytoplasm] + KLMA 50573 M8 GNG G4 mature COPI G1 [cytoplasm]. KLMA 50573 M8 GNG G4 mature GLER COPI formation Arf1p Gea1p Gea2p Rer1p Erd2p Cop1p Sec26p Sec27p Sec21p Ret2p Sec28p Ret3p, no gene assigned.
- KLMA 50573 M8 GNG G4 mature COPI G1 [cytoplasm] => KLMA_50573_mature [endoplasmic reticulum]. KLMA 50573 M8 GNG G4 mature GLER COPI uncoating and fission Rer1p Ret2p Cop1p Sec27p Sec21p Bet1p, no gene assigned.
- KLMA_50573_mature [endoplasmic reticulum] => KLMA_50573_folding [endoplasmic reticulum membrane]. KLMA_50573_M8_GNG_G4_mature_GLER3_final demand, no gene assigned.
- KLMA_50573_folding [endoplasmic reticulum membrane] => r 1601 fwd complex [cytoplasm]. r_1601_fwd_complex_formation, no gene assigned.
- KLMA_50573_folding [endoplasmic reticulum membrane] => r 1601 rvs complex [cytoplasm]. r_1601_rvs_complex_formation, no gene assigned.
- KLMA_50573_folding [endoplasmic reticulum membrane] => r 1722 fwd complex [cytoplasm]. r_1722_fwd_complex_formation, no gene assigned.
- KLMA_50573_folding [endoplasmic reticulum membrane] => r 1722 rvs complex [cytoplasm]. r_1722_rvs_complex_formation, no gene assigned.
- 8 ATP [cytoplasm] + 8 H2O [cytoplasm] + KLMA 50578 translocate 3 [cytoplasm] => 8 H+ [cytoplasm] + 8 ADP [cytoplasm] + 8 phosphate [cytoplasm] + KLMA_50578 [endoplasmic reticulum]. KLMA_50578_Post_translation_PSTA_sec_BIP_NEFS_complex, no gene assigned.
- 8 Ubiquitin for Transfer [cytoplasm] + KLMA_50578_misf_G5 [endoplasmic reticulum] => 8 Ubiquitin [cytoplasm] + KLMA 50578 misf G6 [cytoplasm]. KLMA_50578_Survaliancecplx formation of misfoled protein_Yos9p_Hrd1p_Hrd3p, no gene assigned.
- 2 H2O [cytoplasm] + 2 GTP [cytoplasm] + KLMA 50578 mature[Golgi] [Golgi] => 2 H+ [cytoplasm] + 2 phosphate [cytoplasm] + 2 GDP [cytoplasm] + KLMA 50578 mature COPI G1 [cytoplasm]. KLMA 50578 mature GLER COPI formation Arf1p Gea1p Gea2p Rer1p Erd2p Cop1p Sec26p Sec27p Sec21p Ret2p Sec28p Ret3p, no gene assigned.
- KLMA 50578 mature COPI G1 [cytoplasm] => KLMA_50578_mature [endoplasmic reticulum]. KLMA 50578 mature GLER COPI uncoating and fission Rer1p Ret2p Cop1p Sec27p Sec21p Bet1p, no gene assigned.
- KLMA 50581 peptide [cytoplasm] => KLMA 50581 peptide [mitochondrion]. Importing KLMA_50581 into m, no gene assigned.
- KLMA 50581 subunit [mitochondrion] => KLMA 50581 subunit [cytoplasm]. export KLMA_50581 subunit from m, no gene assigned.
- H2O [cytoplasm] + KLMA 50597 translocate 3 [cytoplasm] => KLMA_50597 [endoplasmic reticulum] + KLMA_50597_sp [endoplasmic reticulum]. KLMA_50597 Signal peptidase, no gene assigned.
- KLMA_50597_sp [endoplasmic reticulum] => KLMA 50597 sp [cytoplasm]. KLMA_50597_export sp to cytosol, no gene assigned.
- 8 Ubiquitin for Transfer [cytoplasm] + KLMA_50597_misf_G5 [endoplasmic reticulum] => 8 Ubiquitin [cytoplasm] + KLMA 50597 misf G6 [cytoplasm]. KLMA_50597_ERADM_sec_Sbh1p_Sss1p_Ssh1p_Cdc48p_Ubx2p_Ufd1p_Npl4p_complex, no gene assigned.
- 2 H2O [cytoplasm] + 2 GTP [cytoplasm] + KLMA 50597 mature[Golgi] [Golgi] => 2 H+ [cytoplasm] + 2 phosphate [cytoplasm] + 2 GDP [cytoplasm] + KLMA 50597 mature COPI G1 [cytoplasm]. KLMA 50597 mature GLER COPI formation Arf1p Gea1p Gea2p Rer1p Erd2p Cop1p Sec26p Sec27p Sec21p Ret2p Sec28p Ret3p, no gene assigned.
- KLMA 50597 mature COPI G1 [cytoplasm] => KLMA_50597_mature [endoplasmic reticulum]. KLMA 50597 mature GLER COPI uncoating and fission Rer1p Ret2p Cop1p Sec27p Sec21p Bet1p, no gene assigned.
- KLMA_50597_mature [endoplasmic reticulum] => KLMA_50597_folding [endoplasmic reticulum membrane]. KLMA_50597_mature_GLER3_final demand, no gene assigned.
- KLMA_50597_folding [endoplasmic reticulum membrane] => r 0177 2 complex [cytoplasm]. r_0177_2_complex_formation, no gene assigned.
- KLMA_50597_folding [endoplasmic reticulum membrane] => r 1173 1 fwd complex [cytoplasm]. r_1173_1_fwd_complex_formation, no gene assigned.
- KLMA_50597_folding [endoplasmic reticulum membrane] => r 1173 1 rvs complex [cytoplasm]. r_1173_1_rvs_complex_formation, no gene assigned.
- H2O [cytoplasm] + KLMA 50609 translocate 3 [cytoplasm] => KLMA_50609 [endoplasmic reticulum] + KLMA_50609_sp [endoplasmic reticulum]. KLMA_50609 Signal peptidase, no gene assigned.
- 3 Glucose(3)Mannose(9)GlucoseNAc(2)-PP-dolichol [endoplasmic reticulum] + KLMA_50609 [endoplasmic reticulum] => 3 dolichyl phosphate[endoplasmic reticulum] + KLMA_50609_G3M9 [endoplasmic reticulum]. KLMA_50609_ERNG_NG_OSTC_complex ER N-glycosylation, no gene assigned.
- KLMA_50609_sp [endoplasmic reticulum] => KLMA 50609 sp [cytoplasm]. KLMA_50609_export sp to cytosol, no gene assigned.
- 8 Ubiquitin for Transfer [cytoplasm] + KLMA_50609_M9_misf_G5 [endoplasmic reticulum] => 8 Ubiquitin [cytoplasm] + KLMA 50609 M9 misf G6 [cytoplasm]. KLMA 50609 M9 ERADM sec Sbh1p Sss1p Ssh1p Cdc48p Ubx2p Ufd1p Npl4p complex, no gene assigned.
- KLMA 50609 M9 misf G6 [cytoplasm] => 6 N-acetyl-alpha-D-glucosamine 1-phosphate [cytoplasm] + 21 D-mannose [endoplasmic reticulum] + KLMA 50609 misfolding [cytoplasm]. KLMA 50609 M9 ERAD sec Dsk2p Rad23p Png1p Uba1p complex, no gene assigned.
- 2 H2O [cytoplasm] + 2 GTP [cytoplasm] + KLMA 50609 M8 GNG G4 mature[Golgi] [Golgi] => 2 H+ [cytoplasm] + 2 phosphate [cytoplasm] + 2 GDP [cytoplasm] + KLMA 50609 M8 GNG G4 mature COPI G1 [cytoplasm]. KLMA 50609 M8 GNG G4 mature GLER COPI formation Arf1p Gea1p Gea2p Rer1p Erd2p Cop1p Sec26p Sec27p Sec21p Ret2p Sec28p Ret3p, no gene assigned.
- KLMA 50609 M8 GNG G4 mature COPI G1 [cytoplasm] => KLMA_50609_mature [endoplasmic reticulum]. KLMA 50609 M8 GNG G4 mature GLER COPI uncoating and fission Rer1p Ret2p Cop1p Sec27p Sec21p Bet1p, no gene assigned.
- KLMA_50609_mature [endoplasmic reticulum] => KLMA_50609_folding [endoplasmic reticulum membrane]. KLMA_50609_M8_GNG_G4_mature_GLER3_final demand, no gene assigned.
- KLMA_50609_folding [endoplasmic reticulum membrane] => r 0888 fwd complex [cytoplasm]. r_0888_fwd_complex_formation, no gene assigned.
- KLMA_50609_folding [endoplasmic reticulum membrane] => r 0888 rvs complex [cytoplasm]. r_0888_rvs_complex_formation, no gene assigned.
- KLMA_50609_folding [endoplasmic reticulum membrane] => r 0889 fwd complex [cytoplasm]. r_0889_fwd_complex_formation, no gene assigned.
- KLMA_50609_folding [endoplasmic reticulum membrane] => r 0889 rvs complex [cytoplasm]. r_0889_rvs_complex_formation, no gene assigned.
- KLMA_50609_folding [endoplasmic reticulum membrane] => r 0892 fwd complex [cytoplasm]. r_0892_fwd_complex_formation, no gene assigned.
- KLMA_50609_folding [endoplasmic reticulum membrane] => r 0892 rvs complex [cytoplasm]. r_0892_rvs_complex_formation, no gene assigned.
- KLMA_50609_folding [endoplasmic reticulum membrane] => r 0893 fwd complex [cytoplasm]. r_0893_fwd_complex_formation, no gene assigned.
- KLMA_50609_folding [endoplasmic reticulum membrane] => r 0893 rvs complex [cytoplasm]. r_0893_rvs_complex_formation, no gene assigned.
- 14 ATP [cytoplasm] + 14 H2O [cytoplasm] + KLMA 50625 translocate 3 [cytoplasm] => 14 H+ [cytoplasm] + 14 ADP [cytoplasm] + 14 phosphate [cytoplasm] + KLMA_50625 [endoplasmic reticulum]. KLMA_50625_Post_translation_PSTA_sec_BIP_NEFS_complex, no gene assigned.
- 8 Ubiquitin for Transfer [cytoplasm] + KLMA_50625_misf_G5 [endoplasmic reticulum] => 8 Ubiquitin [cytoplasm] + KLMA 50625 misf G6 [cytoplasm]. KLMA_50625_Survaliancecplx formation of misfoled protein_Yos9p_Hrd1p_Hrd3p, no gene assigned.
- H2O [cytoplasm] + GTP [cytoplasm] + KLMA 50625 mature[Golgi] [Golgi] => H+ [cytoplasm] + phosphate [cytoplasm] + GDP [cytoplasm] + KLMA_50625_folding [cell envelope]. KLMA 50625 mature LDSV Arf1p Sec3p Sec5p Sec6p Sec8p Sec10p Sec15p Exo70p Exo84p Sec4p Chc1p Clc1p, no gene assigned.
- KLMA_50625_folding [cell envelope] => r 1631 3 fwd complex [cytoplasm]. r_1631_3_fwd_complex_formation, no gene assigned.
- KLMA_50625_folding [cell envelope] => r 1631 3 rvs complex [cytoplasm]. r_1631_3_rvs_complex_formation, no gene assigned.
- H2O [cytoplasm] + KLMA 50637 translocate 3 [cytoplasm] => KLMA_50637 [endoplasmic reticulum] + KLMA_50637_sp [endoplasmic reticulum]. KLMA_50637 Signal peptidase, no gene assigned.
- KLMA_50637_sp [endoplasmic reticulum] => KLMA 50637 sp [cytoplasm]. KLMA_50637_export sp to cytosol, no gene assigned.
- 8 Ubiquitin for Transfer [cytoplasm] + KLMA_50637_GPI_G6_M9_misf_G5 [endoplasmic reticulum] => 8 Ubiquitin [cytoplasm] + KLMA 50637 GPI G6 M9 misf G6 [cytoplasm]. KLMA_50637_GPI_G6_M9_Survaliancecplx formation of misfoled protein_Yos9p_Hrd1p_Hrd3p, no gene assigned.
- KLMA 50637 GPI G6 M9 misf G6 [cytoplasm] => 4 N-acetyl-alpha-D-glucosamine 1-phosphate [cytoplasm] + 14 D-mannose [endoplasmic reticulum] + KLMA 50637 misfolding [cytoplasm]. KLMA 50637 GPI G6 M9 ERAD sec Dsk2p Rad23p Png1p Uba1p complex, no gene assigned.
- H2O [cytoplasm] + GTP [cytoplasm] + KLMA 50637 GPI G6 M8 GNG G4 mature[Golgi] [Golgi] => H+ [cytoplasm] + phosphate [cytoplasm] + GDP [cytoplasm] + KLMA_50637_folding [cell envelope]. KLMA 50637 GPI G6 M8 GNG G4 mature LDSV Arf1p Sec3p Sec5p Sec6p Sec8p Sec10p Sec15p Exo70p Exo84p Sec4p Chc1p Clc1p, no gene assigned.
- KLMA_50637_folding [cell envelope] => r 1318 11 complex [cytoplasm]. r_1318_11_complex_formation, no gene assigned.
- KLMA_50637_folding [cell envelope] => r 1319 11 fwd complex [cytoplasm]. r_1319_11_fwd_complex_formation, no gene assigned.
- KLMA_50637_folding [cell envelope] => r 1319 11 rvs complex [cytoplasm]. r_1319_11_rvs_complex_formation, no gene assigned.
- KLMA_50637_folding [cell envelope] => r 1327 11 complex [cytoplasm]. r_1327_11_complex_formation, no gene assigned.
- KLMA_50637_folding [cell envelope] => r 1330 11 complex [cytoplasm]. r_1330_11_complex_formation, no gene assigned.
- KLMA_50637_folding [cell envelope] => r 1332 6 complex [cytoplasm]. r_1332_6_complex_formation, no gene assigned.
- KLMA_50637_folding [cell envelope] => r 1342 11 complex [cytoplasm]. r_1342_11_complex_formation, no gene assigned.
- KLMA_50637_folding [cell envelope] => r 1345 6 complex [cytoplasm]. r_1345_6_complex_formation, no gene assigned.
- KLMA_50637_folding [cell envelope] => r 1354 11 complex [cytoplasm]. r_1354_11_complex_formation, no gene assigned.
- KLMA_50637_folding [cell envelope] => r 1356 9 complex [cytoplasm]. r_1356_9_complex_formation, no gene assigned.
- KLMA_50637_folding [cell envelope] => r 1357 12 complex [cytoplasm]. r_1357_12_complex_formation, no gene assigned.
- KLMA_50637_folding [cell envelope] => r 1361 11 complex [cytoplasm]. r_1361_11_complex_formation, no gene assigned.
- KLMA_50637_folding [cell envelope] => r 1363 12 complex [cytoplasm]. r_1363_12_complex_formation, no gene assigned.
- KLMA_50637_folding [cell envelope] => r 1364 11 complex [cytoplasm]. r_1364_11_complex_formation, no gene assigned.
- KLMA_50637_folding [cell envelope] => r 1365 11 complex [cytoplasm]. r_1365_11_complex_formation, no gene assigned.
- KLMA_50637_folding [cell envelope] => r 1367 12 complex [cytoplasm]. r_1367_12_complex_formation, no gene assigned.
- KLMA_50637_folding [cell envelope] => r 1368 9 complex [cytoplasm]. r_1368_9_complex_formation, no gene assigned.
- KLMA_50637_folding [cell envelope] => r 1369 11 complex [cytoplasm]. r_1369_11_complex_formation, no gene assigned.
- KLMA_50637_folding [cell envelope] => r 1371 11 complex [cytoplasm]. r_1371_11_complex_formation, no gene assigned.
- KLMA_50637_folding [cell envelope] => r 1373 11 complex [cytoplasm]. r_1373_11_complex_formation, no gene assigned.
- KLMA_50637_folding [cell envelope] => r 1374 11 complex [cytoplasm]. r_1374_11_complex_formation, no gene assigned.
- KLMA_50637_folding [cell envelope] => r 1375 11 complex [cytoplasm]. r_1375_11_complex_formation, no gene assigned.
- KLMA_50637_folding [cell envelope] => r 1376 11 complex [cytoplasm]. r_1376_11_complex_formation, no gene assigned.
- KLMA_50637_folding [cell envelope] => r 1377 12 complex [cytoplasm]. r_1377_12_complex_formation, no gene assigned.
- KLMA_50637_folding [cell envelope] => r 1378 12 complex [cytoplasm]. r_1378_12_complex_formation, no gene assigned.
- KLMA_50637_folding [cell envelope] => r 1379 11 complex [cytoplasm]. r_1379_11_complex_formation, no gene assigned.
- KLMA_50637_folding [cell envelope] => r 1394 3 fwd complex [cytoplasm]. r_1394_3_fwd_complex_formation, no gene assigned.
- KLMA_50637_folding [cell envelope] => r 1394 3 rvs complex [cytoplasm]. r_1394_3_rvs_complex_formation, no gene assigned.
- KLMA_50637_folding [cell envelope] => r 1401 11 complex [cytoplasm]. r_1401_11_complex_formation, no gene assigned.
- KLMA_50637_folding [cell envelope] => r 1402 11 complex [cytoplasm]. r_1402_11_complex_formation, no gene assigned.
- KLMA_50637_folding [cell envelope] => r 1403 11 complex [cytoplasm]. r_1403_11_complex_formation, no gene assigned.
- KLMA_50637_folding [cell envelope] => r 1559 11 complex [cytoplasm]. r_1559_11_complex_formation, no gene assigned.
- KLMA_50637_folding [cell envelope] => r 1560 11 complex [cytoplasm]. r_1560_11_complex_formation, no gene assigned.
- 13 ATP [cytoplasm] + 13 H2O [cytoplasm] + KLMA 60002 translocate 3 [cytoplasm] => 13 H+ [cytoplasm] + 13 ADP [cytoplasm] + 13 phosphate [cytoplasm] + KLMA_60002 [endoplasmic reticulum]. KLMA_60002_Post_translation_PSTA_sec_BIP_NEFS_complex, no gene assigned.
- Glucose(3)Mannose(9)GlucoseNAc(2)-PP-dolichol [endoplasmic reticulum] + KLMA_60002 [endoplasmic reticulum] => dolichyl phosphate[endoplasmic reticulum] + KLMA_60002_G3M9 [endoplasmic reticulum]. KLMA_60002_ERNG_NG_OSTC_complex ER N-glycosylation, no gene assigned.
- 8 Ubiquitin for Transfer [cytoplasm] + KLMA_60002_M9_misf_G5 [endoplasmic reticulum] => 8 Ubiquitin [cytoplasm] + KLMA 60002 M9 misf G6 [cytoplasm]. KLMA_60002_M9_Survaliancecplx formation of misfoled protein_Yos9p_Hrd1p_Hrd3p, no gene assigned.
- KLMA 60002 M9 misf G6 [cytoplasm] => 2 N-acetyl-alpha-D-glucosamine 1-phosphate [cytoplasm] + 7 D-mannose [endoplasmic reticulum] + KLMA 60002 misfolding [cytoplasm]. KLMA 60002 M9 ERAD sec Dsk2p Rad23p Png1p Uba1p complex, no gene assigned.
- KLMA 60002 M8 GNG G4 mature[Golgi] [Golgi] => KLMA 60002 folding [cytoplasm]. KLMA 60002 M8 GNG G4 mature transportFromGolgiToOthercompartment, no gene assigned.
- H2O [cytoplasm] + KLMA 60009 translocate 3 [cytoplasm] => KLMA_60009 [endoplasmic reticulum] + KLMA_60009_sp [endoplasmic reticulum]. KLMA_60009 Signal peptidase, no gene assigned.
- 2 Glucose(3)Mannose(9)GlucoseNAc(2)-PP-dolichol [endoplasmic reticulum] + KLMA_60009 [endoplasmic reticulum] => 2 dolichyl phosphate[endoplasmic reticulum] + KLMA_60009_G3M9 [endoplasmic reticulum]. KLMA_60009_ERNG_NG_OSTC_complex ER N-glycosylation, no gene assigned.
- KLMA_60009_sp [endoplasmic reticulum] => KLMA 60009 sp [cytoplasm]. KLMA_60009_export sp to cytosol, no gene assigned.
- 8 Ubiquitin for Transfer [cytoplasm] + KLMA_60009_M9_misf_G5 [endoplasmic reticulum] => 8 Ubiquitin [cytoplasm] + KLMA 60009 M9 misf G6 [cytoplasm]. KLMA 60009 M9 ERADM sec Sbh1p Sss1p Ssh1p Cdc48p Ubx2p Ufd1p Npl4p complex, no gene assigned.
- KLMA 60009 M9 misf G6 [cytoplasm] => 4 N-acetyl-alpha-D-glucosamine 1-phosphate [cytoplasm] + 14 D-mannose [endoplasmic reticulum] + KLMA 60009 misfolding [cytoplasm]. KLMA 60009 M9 ERAD sec Dsk2p Rad23p Png1p Uba1p complex, no gene assigned.
- 2 H2O [cytoplasm] + 2 GTP [cytoplasm] + KLMA 60009 M8 GNG G4 mature[Golgi] [Golgi] => 2 H+ [cytoplasm] + 2 phosphate [cytoplasm] + 2 GDP [cytoplasm] + KLMA 60009 M8 GNG G4 mature COPI G1 [cytoplasm]. KLMA 60009 M8 GNG G4 mature GLER COPI formation Arf1p Gea1p Gea2p Rer1p Erd2p Cop1p Sec26p Sec27p Sec21p Ret2p Sec28p Ret3p, no gene assigned.
- KLMA 60009 M8 GNG G4 mature COPI G1 [cytoplasm] => KLMA_60009_mature [endoplasmic reticulum]. KLMA 60009 M8 GNG G4 mature GLER COPI uncoating and fission Rer1p Ret2p Cop1p Sec27p Sec21p Bet1p, no gene assigned.
- KLMA_60009_mature [endoplasmic reticulum] => KLMA_60009_folding [endoplasmic reticulum membrane]. KLMA_60009_M8_GNG_G4_mature_GLER3_final demand, no gene assigned.
- KLMA_60009_folding [endoplasmic reticulum membrane] => r 0910 complex [cytoplasm]. r_0910_complex_formation, no gene assigned.
- KLMA_60009_folding [endoplasmic reticulum membrane] => r 0911 complex [cytoplasm]. r_0911_complex_formation, no gene assigned.
- H2O [cytoplasm] + KLMA 60036 translocate 3 [cytoplasm] => KLMA_60036 [endoplasmic reticulum] + KLMA_60036_sp [endoplasmic reticulum]. KLMA_60036 Signal peptidase, no gene assigned.
- 10 Glucose(3)Mannose(9)GlucoseNAc(2)-PP-dolichol [endoplasmic reticulum] + KLMA_60036 [endoplasmic reticulum] => 10 dolichyl phosphate[endoplasmic reticulum] + KLMA_60036_G3M9 [endoplasmic reticulum]. KLMA_60036_ERNG_NG_OSTC_complex ER N-glycosylation, no gene assigned.
- KLMA_60036_sp [endoplasmic reticulum] => KLMA 60036 sp [cytoplasm]. KLMA_60036_export sp to cytosol, no gene assigned.
- 8 Ubiquitin for Transfer [cytoplasm] + KLMA_60036_M9_misf_G5 [endoplasmic reticulum] => 8 Ubiquitin [cytoplasm] + KLMA 60036 M9 misf G6 [cytoplasm]. KLMA_60036_M9_Survaliancecplx formation of misfoled protein_Yos9p_Hrd1p_Hrd3p, no gene assigned.
- KLMA 60036 M9 misf G6 [cytoplasm] => 20 N-acetyl-alpha-D-glucosamine 1-phosphate [cytoplasm] + 70 D-mannose [endoplasmic reticulum] + KLMA 60036 misfolding [cytoplasm]. KLMA 60036 M9 ERAD sec Dsk2p Rad23p Png1p Uba1p complex, no gene assigned.
- H2O [cytoplasm] + GTP [cytoplasm] + KLMA 60036 M8 GNG G4 mature[Golgi] [Golgi] => H+ [cytoplasm] + phosphate [cytoplasm] + GDP [cytoplasm] + KLMA_60036_folding [cell envelope]. KLMA 60036 M8 GNG G4 mature LDSV Arf1p Sec3p Sec5p Sec6p Sec8p Sec10p Sec15p Exo70p Exo84p Sec4p Chc1p Clc1p, no gene assigned.
- KLMA_60036_folding [cell envelope] => r 1385 fwd complex [cytoplasm]. r_1385_fwd_complex_formation, no gene assigned.
- KLMA_60036_folding [cell envelope] => r 1385 rvs complex [cytoplasm]. r_1385_rvs_complex_formation, no gene assigned.
- KLMA 60037 translocate 2 [cytoplasm] => KLMA_60037 [endoplasmic reticulum]. KLMA_60037_Post_translation_PSTB_sec_Get1_Get2_complex, no gene assigned.
- 8 Ubiquitin for Transfer [cytoplasm] + KLMA_60037_GPI_G6_M9_misf_G5 [endoplasmic reticulum] => 8 Ubiquitin [cytoplasm] + KLMA 60037 GPI G6 M9 misf G6 [cytoplasm]. KLMA_60037_GPI_G6_M9_Survaliancecplx formation of misfoled protein_Yos9p_Hrd1p_Hrd3p, no gene assigned.
- KLMA 60037 GPI G6 M9 misf G6 [cytoplasm] => 14 N-acetyl-alpha-D-glucosamine 1-phosphate [cytoplasm] + 49 D-mannose [endoplasmic reticulum] + KLMA 60037 misfolding [cytoplasm]. KLMA 60037 GPI G6 M9 ERAD sec Dsk2p Rad23p Png1p Uba1p complex, no gene assigned.
- KLMA 60037 GPI G6 M8 GNG G4 mature[Golgi] [Golgi] => KLMA 60037 folding [cytoplasm]. KLMA 60037 GPI G6 M8 GNG G4 mature transportFromGolgiToOthercompartment, no gene assigned.
- H2O [cytoplasm] + KLMA 60040 translocate 3 [cytoplasm] => KLMA_60040 [endoplasmic reticulum] + KLMA_60040_sp [endoplasmic reticulum]. KLMA_60040 Signal peptidase, no gene assigned.
- Glucose(3)Mannose(9)GlucoseNAc(2)-PP-dolichol [endoplasmic reticulum] + KLMA_60040 [endoplasmic reticulum] => dolichyl phosphate[endoplasmic reticulum] + KLMA_60040_G3M9 [endoplasmic reticulum]. KLMA_60040_ERNG_NG_OSTC_complex ER N-glycosylation, no gene assigned.